Cell Envelope Biosynthesis in an organism or community that the file does not name
Subsystem of NT5049 (franciscozorrilla/melanie_screen_GEMs), a genome-scale metabolic model of an organism or community that the file does not name. It holds 125 reactions and 47 genes.
The model file names no subsystems; reactions are grouped by the subsystem or pathway that their identifiers have in BiGG, VMH, KEGG or MetaCyc, so a group may be only a fragment of its pathway.

1. 3-oxoacyl-[acyl-carrier-protein] reductase (n-C4:0) (3OAR40), EC 1.1.1.100
   Acetoacetyl-ACP + H+ + Nicotinamide adenine dinucleotide phosphate - reduced <=> (3R)-3-Hydroxyacyl-[acyl-carrier protein] + Nicotinamide adenine dinucleotide phosphate  (cytosol)
   Genes: NZ_LR699004_1_3639 or NZ_LR699004_1_420 or NZ_LR699004_1_4395

2. 3-hydroxyacyl-[acyl-carrier-protein] dehydratase (n-C4:0) (3HAD40), EC 4.2.1.58
   (3R)-3-Hydroxyacyl-[acyl-carrier protein] => But-2-enoyl-[acyl-carrier protein] + H2O  (cytosol)

3. Enoyl-[acyl-carrier-protein] reductase (NADH) (n-C4:0) (EAR40x), EC 2.3.1.-
   But-2-enoyl-[acyl-carrier protein] + H+ + Nicotinamide adenine dinucleotide - reduced => Butyryl-ACP (n-C4:0ACP) + Nicotinamide adenine dinucleotide  (cytosol)
   Genes: NZ_LR699004_1_2100 or NZ_LR699004_1_3143

4. 3-oxoacyl-[acyl-carrier-protein] synthase (n-C6:0) (3OAS60), EC 2.3.1.86
   Butyryl-ACP (n-C4:0ACP) + H+ + Malonyl-[acyl-carrier protein] => 3-Oxohexanoyl-[acyl-carrier protein] + Acyl carrier protein + CO2  (cytosol)
   Genes: NZ_LR699004_1_1381 or NZ_LR699004_1_1413 or NZ_LR699004_1_1421 or NZ_LR699004_1_464

5. 3-oxoacyl-[acyl-carrier-protein] reductase (n-C6:0) (3OAR60), EC 2.3.1.86
   3-Oxohexanoyl-[acyl-carrier protein] + H+ + Nicotinamide adenine dinucleotide phosphate - reduced <=> (R)-3-Hydroxyhexanoyl-[acyl-carrier protein] + Nicotinamide adenine dinucleotide phosphate  (cytosol)
   Genes: NZ_LR699004_1_3639 or NZ_LR699004_1_420 or NZ_LR699004_1_4395

6. 3-hydroxyacyl-[acyl-carrier-protein] dehydratase (n-C6:0) (3HAD60), EC 4.2.1.59
   (R)-3-Hydroxyhexanoyl-[acyl-carrier protein] => H2O + Trans-Hex-2-enoyl-[acyl-carrier protein]  (cytosol)

7. Enoyl-[acyl-carrier-protein] reductase (NADH) (n-C6:0) (EAR60x), EC 2.3.1.-
   H+ + Nicotinamide adenine dinucleotide - reduced + Trans-Hex-2-enoyl-[acyl-carrier protein] => Hexanoyl-ACP (n-C6:0ACP) + Nicotinamide adenine dinucleotide  (cytosol)
   Genes: NZ_LR699004_1_2100 or NZ_LR699004_1_3143

8. 3-oxoacyl-[acyl-carrier-protein] synthase (n-C8:0) (3OAS80), EC 2.3.1.86
   H+ + Hexanoyl-ACP (n-C6:0ACP) + Malonyl-[acyl-carrier protein] => 3-Oxooctanoyl-[acyl-carrier protein] + Acyl carrier protein + CO2  (cytosol)
   Genes: NZ_LR699004_1_1381 or NZ_LR699004_1_1413 or NZ_LR699004_1_1421 or NZ_LR699004_1_464

9. 3-oxoacyl-[acyl-carrier-protein] reductase (n-C8:0) (3OAR80), EC 2.3.1.86
   3-Oxooctanoyl-[acyl-carrier protein] + H+ + Nicotinamide adenine dinucleotide phosphate - reduced <=> (R)-3-Hydroxyoctanoyl-[acyl-carrier protein] + Nicotinamide adenine dinucleotide phosphate  (cytosol)
   Genes: NZ_LR699004_1_3639 or NZ_LR699004_1_420 or NZ_LR699004_1_4395

10. 3-hydroxyacyl-[acyl-carrier-protein] dehydratase (n-C8:0) (3HAD80), EC 4.2.1.59
   (R)-3-Hydroxyoctanoyl-[acyl-carrier protein] => H2O + Trans-Oct-2-enoyl-[acyl-carrier protein]  (cytosol)

11. Enoyl-[acyl-carrier-protein] reductase (NADH) (n-C8:0) (EAR80x), EC 2.3.1.-
   H+ + Nicotinamide adenine dinucleotide - reduced + Trans-Oct-2-enoyl-[acyl-carrier protein] => Nicotinamide adenine dinucleotide + Octanoyl-ACP (n-C8:0ACP)  (cytosol)
   Genes: NZ_LR699004_1_2100 or NZ_LR699004_1_3143

12. 3-oxoacyl-[acyl-carrier-protein] synthase (n-C10:0) (3OAS100), EC 2.3.1.86
   H+ + Malonyl-[acyl-carrier protein] + Octanoyl-ACP (n-C8:0ACP) => 3-Oxodecanoyl-[acyl-carrier protein] + Acyl carrier protein + CO2  (cytosol)
   Genes: NZ_LR699004_1_1381 or NZ_LR699004_1_1413 or NZ_LR699004_1_1421 or NZ_LR699004_1_464

13. 3-oxoacyl-[acyl-carrier-protein] reductase (n-C10:0) (3OAR100), EC 2.3.1.86
   3-Oxodecanoyl-[acyl-carrier protein] + H+ + Nicotinamide adenine dinucleotide phosphate - reduced <=> (R)-3-Hydroxydecanoyl-[acyl-carrier protein] + Nicotinamide adenine dinucleotide phosphate  (cytosol)
   Genes: NZ_LR699004_1_3639 or NZ_LR699004_1_420 or NZ_LR699004_1_4395

14. 3-hydroxyacyl-[acyl-carrier-protein] dehydratase (n-C10:0) (3HAD100), EC 4.2.1.59
   (R)-3-Hydroxydecanoyl-[acyl-carrier protein] => H2O + Trans-Dec-2-enoyl-[acyl-carrier protein]  (cytosol)

15. Enoyl-[acyl-carrier-protein] reductase (NADH) (n-C10:0) (EAR100x), EC 2.3.1.-
   H+ + Nicotinamide adenine dinucleotide - reduced + Trans-Dec-2-enoyl-[acyl-carrier protein] => Decanoyl-ACP (n-C10:0ACP) + Nicotinamide adenine dinucleotide  (cytosol)
   Genes: NZ_LR699004_1_2100 or NZ_LR699004_1_3143

16. 3-oxoacyl-[acyl-carrier-protein] synthase (n-C12:0) (3OAS120), EC 2.3.1.86
   Decanoyl-ACP (n-C10:0ACP) + H+ + Malonyl-[acyl-carrier protein] => 3-Oxododecanoyl-[acyl-carrier protein] + Acyl carrier protein + CO2  (cytosol)
   Genes: NZ_LR699004_1_1381 or NZ_LR699004_1_1413 or NZ_LR699004_1_1421 or NZ_LR699004_1_464

17. 3-oxoacyl-[acyl-carrier-protein] reductase (n-C12:0) (3OAR120), EC 2.3.1.86
   3-Oxododecanoyl-[acyl-carrier protein] + H+ + Nicotinamide adenine dinucleotide phosphate - reduced <=> (R)-3-Hydroxydodecanoyl-[acyl-carrier protein] + Nicotinamide adenine dinucleotide phosphate  (cytosol)
   Genes: NZ_LR699004_1_3639 or NZ_LR699004_1_420 or NZ_LR699004_1_4395

18. 3-hydroxyacyl-[acyl-carrier-protein] dehydratase (n-C12:0) (3HAD120), EC 4.2.1.59
   (R)-3-Hydroxydodecanoyl-[acyl-carrier protein] => H2O + Trans-Dodec-2-enoyl-[acyl-carrier protein]  (cytosol)

19. Enoyl-[acyl-carrier-protein] reductase (NADH) (n-C12:0) (EAR120x), EC 2.3.1.-
   H+ + Nicotinamide adenine dinucleotide - reduced + Trans-Dodec-2-enoyl-[acyl-carrier protein] => Dodecanoyl-ACP (n-C12:0ACP) + Nicotinamide adenine dinucleotide  (cytosol)
   Genes: NZ_LR699004_1_2100 or NZ_LR699004_1_3143

20. 3-oxoacyl-[acyl-carrier-protein] synthase (n-C14:0) (3OAS140), EC 2.3.1.86
   Dodecanoyl-ACP (n-C12:0ACP) + H+ + Malonyl-[acyl-carrier protein] => 3-Oxotetradecanoyl-[acyl-carrier protein] + Acyl carrier protein + CO2  (cytosol)
   Genes: NZ_LR699004_1_1381 or NZ_LR699004_1_1413 or NZ_LR699004_1_1421 or NZ_LR699004_1_464

21. 3-oxoacyl-[acyl-carrier-protein] reductase (n-C14:0) (3OAR140), EC 2.3.1.86
   3-Oxotetradecanoyl-[acyl-carrier protein] + H+ + Nicotinamide adenine dinucleotide phosphate - reduced <=> (R)-3-Hydroxytetradecanoyl-[acyl-carrier protein] + Nicotinamide adenine dinucleotide phosphate  (cytosol)
   Genes: NZ_LR699004_1_3639 or NZ_LR699004_1_420 or NZ_LR699004_1_4395

22. 3-hydroxyacyl-[acyl-carrier-protein] dehydratase (n-C14:0) (3HAD140), EC 4.2.1.59
   (R)-3-Hydroxytetradecanoyl-[acyl-carrier protein] => H2O + Trans-Tetradec-2-enoyl-[acyl-carrier protein]  (cytosol)

23. Enoyl-[acyl-carrier-protein] reductase (NADH) (n-C14:0) (EAR140x), EC 2.3.1.-
   H+ + Nicotinamide adenine dinucleotide - reduced + Trans-Tetradec-2-enoyl-[acyl-carrier protein] => Myristoyl-ACP (n-C14:0ACP) + Nicotinamide adenine dinucleotide  (cytosol)
   Genes: NZ_LR699004_1_2100 or NZ_LR699004_1_3143

24. 3-oxoacyl-[acyl-carrier-protein] synthase (n-C16:0) (3OAS160), EC 2.3.1.86
   H+ + Malonyl-[acyl-carrier protein] + Myristoyl-ACP (n-C14:0ACP) => 3-Oxohexadecanoyl-[acyl-carrier protein] + Acyl carrier protein + CO2  (cytosol)
   Genes: NZ_LR699004_1_1381 or NZ_LR699004_1_1413 or NZ_LR699004_1_1421 or NZ_LR699004_1_464

25. 3-oxoacyl-[acyl-carrier-protein] reductase (n-C16:0) (3OAR160), EC 2.3.1.86
   3-Oxohexadecanoyl-[acyl-carrier protein] + H+ + Nicotinamide adenine dinucleotide phosphate - reduced <=> R-3-hydroxypalmitoyl-[acyl-carrier protein] + Nicotinamide adenine dinucleotide phosphate  (cytosol)
   Genes: NZ_LR699004_1_3639 or NZ_LR699004_1_420 or NZ_LR699004_1_4395

26. 3-hydroxyacyl-[acyl-carrier-protein] dehydratase (n-C16:0) (3HAD160), EC 4.2.1.59
   R-3-hydroxypalmitoyl-[acyl-carrier protein] => H2O + Trans-Hexadec-2-enoyl-[acyl-carrier protein]  (cytosol)

27. Enoyl-[acyl-carrier-protein] reductase (NADH) (n-C16:0) (EAR160x), EC 1.3.1.9
   H+ + Nicotinamide adenine dinucleotide - reduced + Trans-Hexadec-2-enoyl-[acyl-carrier protein] => Nicotinamide adenine dinucleotide + Palmitoyl-ACP (n-C16:0ACP)  (cytosol)
   Genes: NZ_LR699004_1_2100 or NZ_LR699004_1_3143

28. 3-oxoacyl-[acyl-carrier-protein] synthase (n-C18:0) (3OAS180), EC 2.3.1.41
   H+ + Malonyl-[acyl-carrier protein] + Palmitoyl-ACP (n-C16:0ACP) => 3-Oxooctadecanoyl-[acyl-carrier protein] + Acyl carrier protein + CO2  (cytosol)
   Genes: NZ_LR699004_1_1381 or NZ_LR699004_1_1413 or NZ_LR699004_1_1421 or NZ_LR699004_1_464

29. 3-oxoacyl-[acyl-carrier-protein] reductase (n-C18:0) (3OAR180), EC 1.1.1.100
   3-Oxooctadecanoyl-[acyl-carrier protein] + H+ + Nicotinamide adenine dinucleotide phosphate - reduced <=> (R)-3-Hydroxyoctadecanoyl-[acyl-carrier protein] + Nicotinamide adenine dinucleotide phosphate  (cytosol)
   Genes: NZ_LR699004_1_3639 or NZ_LR699004_1_420 or NZ_LR699004_1_4395

30. 3-hydroxyacyl-[acyl-carrier-protein] dehydratase (n-C18:0) (3HAD180), EC 4.2.1.61
   (R)-3-Hydroxyoctadecanoyl-[acyl-carrier protein] => H2O + Trans-octadec-2-enoyl-[acyl-carrier protein]  (cytosol)

31. Enoyl-[acyl-carrier-protein] reductase (NADH) (n-C18:0) (EAR180x), EC 1.3.1.9
   H+ + Nicotinamide adenine dinucleotide - reduced + Trans-octadec-2-enoyl-[acyl-carrier protein] => Nicotinamide adenine dinucleotide + Octadecanoyl-ACP (n-C18:0ACP)  (cytosol)
   Genes: NZ_LR699004_1_2100 or NZ_LR699004_1_3143

32. Enoyl-[acyl-carrier-protein] reductase (NADPH) (n-C18:0) (EAR180y), EC 1.3.1.10
   H+ + Nicotinamide adenine dinucleotide phosphate - reduced + Trans-octadec-2-enoyl-[acyl-carrier protein] => Nicotinamide adenine dinucleotide phosphate + Octadecanoyl-ACP (n-C18:0ACP)  (cytosol)
   Genes: NZ_LR699004_1_2100

33. Acyl-[acyl-carrier-protein] synthetase (n-C14:0) (AACPS1), EC 6.2.1.20
   Acyl carrier protein + ATP + Tetradecanoate (n-C14:0) => AMP + Myristoyl-ACP (n-C14:0ACP) + Diphosphate  (cytosol)
   Genes: NZ_LR699004_1_1380

34. Acyl-[acyl-carrier-protein] synthetase  (n-C14:1) (AACPS2), EC 6.2.1.20
   Acyl carrier protein + ATP + Tetradecenoate (n-C14:1) => AMP + Diphosphate + Cis-tetradec-7-enoyl-[acyl-carrier protein] (n-C14:1)  (cytosol)
   Genes: NZ_LR699004_1_1380

35. 3-oxoacyl-[acyl-carrier-protein] synthase (n-C16:1) (3OAS161), EC 2.3.1.41
   H+ + Malonyl-[acyl-carrier protein] + Cis-tetradec-7-enoyl-[acyl-carrier protein] (n-C14:1) => 3-oxo-cis-palm-9-eoyl-[acyl-carrier protein] + Acyl carrier protein + CO2  (cytosol)
   Genes: NZ_LR699004_1_1381 or NZ_LR699004_1_1413 or NZ_LR699004_1_1421 or NZ_LR699004_1_464

36. 3-oxoacyl-[acyl-carrier-protein] reductase (n-C16:1) (3OAR161), EC 1.1.1.100
   3-oxo-cis-palm-9-eoyl-[acyl-carrier protein] + H+ + Nicotinamide adenine dinucleotide phosphate - reduced => (R)-3-hydroxy-cis-palm-9-eoyl-[acyl-carrier protein] + Nicotinamide adenine dinucleotide phosphate  (cytosol)
   Genes: NZ_LR699004_1_3639 or NZ_LR699004_1_420 or NZ_LR699004_1_4395

37. 3-hydroxyacyl-[acyl-carrier-protein] dehydratase (n-C16:1) (3HAD161), EC 4.2.1.61
   (R)-3-hydroxy-cis-palm-9-eoyl-[acyl-carrier protein] => H2O + Trans-3-cis-9-palmitoleoyl-[acyl-carrier protein]  (cytosol)

38. Enoyl-[acyl-carrier-protein] reductase (NADH) (n-C16:1) (EAR161x), EC 1.3.1.9
   H+ + Nicotinamide adenine dinucleotide - reduced + Trans-3-cis-9-palmitoleoyl-[acyl-carrier protein] => Cis-hexadec-9-enoyl-[acyl-carrier protein] (n-C16:1) + Nicotinamide adenine dinucleotide  (cytosol)
   Genes: NZ_LR699004_1_2100 or NZ_LR699004_1_3143

39. 3-oxoacyl-[acyl-carrier-protein] synthase (n-C18:1) (3OAS181), EC 2.3.1.179
   H+ + Cis-hexadec-9-enoyl-[acyl-carrier protein] (n-C16:1) + Malonyl-[acyl-carrier protein] => 3-oxo-cis-vacc-11-enoyl-[acyl-carrier protein] + Acyl carrier protein + CO2  (cytosol)
   Genes: NZ_LR699004_1_1381 or NZ_LR699004_1_1413 or NZ_LR699004_1_1421 or NZ_LR699004_1_464

40. 3-oxoacyl-[acyl-carrier-protein] reductase (n-C18:1) (3OAR181), EC 1.1.1.100
   3-oxo-cis-vacc-11-enoyl-[acyl-carrier protein] + H+ + Nicotinamide adenine dinucleotide phosphate - reduced => (R)-3-hydroxy-cis-vacc-11-enoyl-[acyl-carrier protein] + Nicotinamide adenine dinucleotide phosphate  (cytosol)
   Genes: NZ_LR699004_1_3639 or NZ_LR699004_1_420 or NZ_LR699004_1_4395

41. 3-hydroxyacyl-[acyl-carrier-protein] dehydratase (n-C18:1) (3HAD181), EC 4.2.1.61
   (R)-3-hydroxy-cis-vacc-11-enoyl-[acyl-carrier protein] => H2O + Trans-3-cis-11-vacceoyl-[acyl-carrier protein]  (cytosol)

42. Enoyl-[acyl-carrier-protein] reductase (NADH) (n-C18:1) (EAR181x), EC 1.3.1.9
   H+ + Nicotinamide adenine dinucleotide - reduced + Trans-3-cis-11-vacceoyl-[acyl-carrier protein] => Nicotinamide adenine dinucleotide + Cis-octadec-11-enoyl-[acyl-carrier protein] (n-C18:1)  (cytosol)
   Genes: NZ_LR699004_1_2100 or NZ_LR699004_1_3143

43. Enoyl-[acyl-carrier-protein] reductase (NADPH) (n-C18:1) (EAR181y), EC 1.3.1.10
   H+ + Nicotinamide adenine dinucleotide phosphate - reduced + Trans-3-cis-11-vacceoyl-[acyl-carrier protein] => Nicotinamide adenine dinucleotide phosphate + Cis-octadec-11-enoyl-[acyl-carrier protein] (n-C18:1)  (cytosol)
   Genes: NZ_LR699004_1_2100

44. Acyl-[acyl-carrier-protein] synthetase  (n-C16:0) (AACPS3), EC 6.2.1.20
   Acyl carrier protein + ATP + Hexadecanoate (n-C16:0) => AMP + Palmitoyl-ACP (n-C16:0ACP) + Diphosphate  (cytosol)
   Genes: NZ_LR699004_1_1380

45. Acyl-[acyl-carrier-protein] synthetase  (n-C16:1) (AACPS4)
   Acyl carrier protein + ATP + Hexadecenoate (n-C16:1) => AMP + Cis-hexadec-9-enoyl-[acyl-carrier protein] (n-C16:1) + Diphosphate  (cytosol)
   Genes: NZ_LR699004_1_1380

46. Acyl-[acyl-carrier-protein] synthetase  (n-C18:1) (AACPS5)
   Acyl carrier protein + ATP + Octadecenoate (n-C18:1) => AMP + Cis-octadec-11-enoyl-[acyl-carrier protein] (n-C18:1) + Diphosphate  (cytosol)
   Genes: NZ_LR699004_1_1380

47. Acyl-[acyl-carrier-protein] synthetase  (n-C18:0) (AACPS6), EC 6.2.1.20
   Acyl carrier protein + ATP + Octadecanoate (n-C18:0) => AMP + Octadecanoyl-ACP (n-C18:0ACP) + Diphosphate  (cytosol)
   Genes: NZ_LR699004_1_1380

48. Acyl-[acyl-carrier-protein] synthetase  (n-C12:0) (AACPS7), EC 6.2.1.
   Acyl carrier protein + ATP + Dodecanoate (n-C12:0) => AMP + Dodecanoyl-ACP (n-C12:0ACP) + Diphosphate  (cytosol)
   Genes: NZ_LR699004_1_1380

49. Acyl-[acyl-carrier-protein] synthetase  (n-C10:0) (AACPS8), EC 6.2.1.20
   Acyl carrier protein + ATP + Decanoate (n-C10:0) => AMP + Decanoyl-ACP (n-C10:0ACP) + Diphosphate  (cytosol)
   Genes: NZ_LR699004_1_1380

50. Acyl-[acyl-carrier-protein] synthetase  (n-C8:0) (AACPS9), EC 6.2.1.
   Acyl carrier protein + ATP + Octanoate (n-C8:0) => AMP + Octanoyl-ACP (n-C8:0ACP) + Diphosphate  (cytosol)
   Genes: NZ_LR699004_1_1380

51. Enoyl-[acyl-carrier-protein] reductase (NADPH) (n-C16:1) (EAR161y), EC 1.3.1.10
   H+ + Nicotinamide adenine dinucleotide phosphate - reduced + Trans-3-cis-9-palmitoleoyl-[acyl-carrier protein] => Cis-hexadec-9-enoyl-[acyl-carrier protein] (n-C16:1) + Nicotinamide adenine dinucleotide phosphate  (cytosol)
   Genes: NZ_LR699004_1_2100

52. Enoyl-[acyl-carrier-protein] reductase (NADPH) (n-C16:0) (EAR160y), EC 1.3.1.10
   H+ + Nicotinamide adenine dinucleotide phosphate - reduced + Trans-Hexadec-2-enoyl-[acyl-carrier protein] => Nicotinamide adenine dinucleotide phosphate + Palmitoyl-ACP (n-C16:0ACP)  (cytosol)
   Genes: NZ_LR699004_1_2100

53. Enoyl-[acyl-carrier-protein] reductase (NADPH) (n-C14:0) (EAR140y), EC 2.3.1.86
   H+ + Nicotinamide adenine dinucleotide phosphate - reduced + Trans-Tetradec-2-enoyl-[acyl-carrier protein] => Myristoyl-ACP (n-C14:0ACP) + Nicotinamide adenine dinucleotide phosphate  (cytosol)
   Genes: NZ_LR699004_1_2100

54. Enoyl-[acyl-carrier-protein] reductase (NADPH) (n-C12:0) (EAR120y), EC 2.3.1.86
   H+ + Nicotinamide adenine dinucleotide phosphate - reduced + Trans-Dodec-2-enoyl-[acyl-carrier protein] => Dodecanoyl-ACP (n-C12:0ACP) + Nicotinamide adenine dinucleotide phosphate  (cytosol)
   Genes: NZ_LR699004_1_2100

55. Enoyl-[acyl-carrier-protein] reductase (NADPH) (n-C10:0) (EAR100y), EC 2.3.1.86
   H+ + Nicotinamide adenine dinucleotide phosphate - reduced + Trans-Dec-2-enoyl-[acyl-carrier protein] => Decanoyl-ACP (n-C10:0ACP) + Nicotinamide adenine dinucleotide phosphate  (cytosol)
   Genes: NZ_LR699004_1_2100

56. Trans-2-decenoyl-ACP isomerase (T2DECAI)
   Trans-Dec-2-enoyl-[acyl-carrier protein] <=> Cis-dec-3-enoyl-[acyl-carrier protein] (n-C10:1)  (cytosol)

57. 3-oxoacyl-[acyl-carrier-protein] synthase (n-C12:1) (3OAS121), EC 2.3.1.41
   Cis-dec-3-enoyl-[acyl-carrier protein] (n-C10:1) + H+ + Malonyl-[acyl-carrier protein] => 3-oxo-cis-dodec-5-enoyl-[acyl-carrier protein] + Acyl carrier protein + CO2  (cytosol)
   Genes: NZ_LR699004_1_1381 or NZ_LR699004_1_1413 or NZ_LR699004_1_1421 or NZ_LR699004_1_464

58. 3-oxoacyl-[acyl-carrier-protein] reductase (n-C12:1) (3OAR121), EC 1.1.1.100
   3-oxo-cis-dodec-5-enoyl-[acyl-carrier protein] + H+ + Nicotinamide adenine dinucleotide phosphate - reduced => (R)-3-hydroxy-cis-dodec-5-enoyl-[acyl-carrier protein] + Nicotinamide adenine dinucleotide phosphate  (cytosol)
   Genes: NZ_LR699004_1_3639 or NZ_LR699004_1_420 or NZ_LR699004_1_4395

59. 3-hydroxyacyl-[acyl-carrier-protein] dehydratase (n-C12:1) (3HAD121), EC 4.2.1.61
   (R)-3-hydroxy-cis-dodec-5-enoyl-[acyl-carrier protein] => H2O + Trans-3-cis-5-dodecenoyl-[acyl-carrier protein]  (cytosol)

60. Enoyl-[acyl-carrier-protein] reductase (NADH) (n-C12:1) (EAR121x), EC 1.3.1.9
   H+ + Nicotinamide adenine dinucleotide - reduced + Trans-3-cis-5-dodecenoyl-[acyl-carrier protein] => Cis-dodec-5-enoyl-[acyl-carrier protein] (n-C12:1) + Nicotinamide adenine dinucleotide  (cytosol)
   Genes: NZ_LR699004_1_2100 or NZ_LR699004_1_3143

61. 3-oxoacyl-[acyl-carrier-protein] synthase (n-C14:1) (3OAS141), EC 2.3.1.41
   Cis-dodec-5-enoyl-[acyl-carrier protein] (n-C12:1) + H+ + Malonyl-[acyl-carrier protein] => 3-oxo-cis-myristol-7-eoyl-[acyl-carrier protein] + Acyl carrier protein + CO2  (cytosol)
   Genes: NZ_LR699004_1_1381 or NZ_LR699004_1_1413 or NZ_LR699004_1_1421 or NZ_LR699004_1_464

62. 3-oxoacyl-[acyl-carrier-protein] reductase (n-C14:1) (3OAR141), EC 1.1.1.100
   3-oxo-cis-myristol-7-eoyl-[acyl-carrier protein] + H+ + Nicotinamide adenine dinucleotide phosphate - reduced => (R)-3-hydroxy-cis-myristol-7-eoyl-[acyl-carrier protein] + Nicotinamide adenine dinucleotide phosphate  (cytosol)
   Genes: NZ_LR699004_1_3639 or NZ_LR699004_1_420 or NZ_LR699004_1_4395

63. 3-hydroxyacyl-[acyl-carrier-protein] dehydratase (n-C14:1) (3HAD141), EC 4.2.1.61
   (R)-3-hydroxy-cis-myristol-7-eoyl-[acyl-carrier protein] => H2O + Trans-3-cis-7-myristoleoyl-[acyl-carrier protein]  (cytosol)

64. Enoyl-[acyl-carrier-protein] reductase (NADH) (n-C14:1) (EAR141x), EC 1.3.1.9
   H+ + Nicotinamide adenine dinucleotide - reduced + Trans-3-cis-7-myristoleoyl-[acyl-carrier protein] => Nicotinamide adenine dinucleotide + Cis-tetradec-7-enoyl-[acyl-carrier protein] (n-C14:1)  (cytosol)
   Genes: NZ_LR699004_1_2100 or NZ_LR699004_1_3143

65. Enoyl-[acyl-carrier-protein] reductase (NADPH) (n-C14:1) (EAR141y), EC 1.3.1.10
   H+ + Nicotinamide adenine dinucleotide phosphate - reduced + Trans-3-cis-7-myristoleoyl-[acyl-carrier protein] => Nicotinamide adenine dinucleotide phosphate + Cis-tetradec-7-enoyl-[acyl-carrier protein] (n-C14:1)  (cytosol)
   Genes: NZ_LR699004_1_2100

66. Enoyl-[acyl-carrier-protein] reductase (NADPH) (n-C12:1) (EAR121y), EC 1.3.1.10
   H+ + Nicotinamide adenine dinucleotide phosphate - reduced + Trans-3-cis-5-dodecenoyl-[acyl-carrier protein] => Cis-dodec-5-enoyl-[acyl-carrier protein] (n-C12:1) + Nicotinamide adenine dinucleotide phosphate  (cytosol)
   Genes: NZ_LR699004_1_2100

67. Enoyl-[acyl-carrier-protein] reductase (NADPH) (n-C8:0) (EAR80y), EC 2.3.1.86
   H+ + Nicotinamide adenine dinucleotide phosphate - reduced + Trans-Oct-2-enoyl-[acyl-carrier protein] => Nicotinamide adenine dinucleotide phosphate + Octanoyl-ACP (n-C8:0ACP)  (cytosol)
   Genes: NZ_LR699004_1_2100

68. Enoyl-[acyl-carrier-protein] reductase (NADPH) (n-C6:0) (EAR60y), EC 2.3.1.86
   H+ + Nicotinamide adenine dinucleotide phosphate - reduced + Trans-Hex-2-enoyl-[acyl-carrier protein] => Hexanoyl-ACP (n-C6:0ACP) + Nicotinamide adenine dinucleotide phosphate  (cytosol)
   Genes: NZ_LR699004_1_2100

69. Enoyl-[acyl-carrier-protein] reductase (NADPH) (n-C4:0) (EAR40y), EC 2.3.1.86
   But-2-enoyl-[acyl-carrier protein] + H+ + Nicotinamide adenine dinucleotide phosphate - reduced => Butyryl-ACP (n-C4:0ACP) + Nicotinamide adenine dinucleotide phosphate  (cytosol)
   Genes: NZ_LR699004_1_2100

70. D-alanine-D-alanine ligase (reversible) (ALAALAr), EC 6.3.2.4
   2 D-Alanine + ATP <=> ADP + D-Alanyl-D-alanine + H+ + Phosphate  (cytosol)
   Genes: NZ_LR699004_1_556

71. UDP-N-acetylmuramoyl-L-alanyl-D-glutamyl-meso-2,6-diaminopimeloyl-D-alanyl-D-alanine synthetase (UGMDDS), EC 6.3.2.10
   D-Alanyl-D-alanine + ATP + UDP-N-acetylmuramoyl-L-alanyl-D-gamma-glutamyl-meso-2,6-diaminopimelate => ADP + H+ + Phosphate + UDP-N-acetylmuramoyl-L-alanyl-D-glutamyl-meso-2,6-diaminopimeloyl-D-alanyl-D-alanine  (cytosol)
   Genes: NZ_LR699004_1_524

72. Phospho-N-acetylmuramoyl-pentapeptide-transferase (meso-2,6-diaminopimelate) (PAPPT3), EC 2.7.8.13
   Undecaprenyl phosphate + UDP-N-acetylmuramoyl-L-alanyl-D-glutamyl-meso-2,6-diaminopimeloyl-D-alanyl-D-alanine => Undecaprenyl-diphospho-N-acetylmuramoyl-L-alanyl-D-glutamyl-meso-2,6-diaminopimeloyl-D-alanyl-D-alanine + UMP  (cytosol)
   Genes: NZ_LR699004_1_901

73. UDP-N-acetylglucosamine-N-acetylmuramyl-(pentapeptide)pyrophosphoryl-undecaprenol N-acetylglucosamine transferase (UAGPT3), EC 2.4.1.227
   UDP-N-acetyl-D-glucosamine + Undecaprenyl-diphospho-N-acetylmuramoyl-L-alanyl-D-glutamyl-meso-2,6-diaminopimeloyl-D-alanyl-D-alanine => H+ + Undecaprenyl-diphospho-N-acetylmuramoyl-(N-acetylglucosamine)-L-ala-D-glu-meso-2,6-diaminopimeloyl-D-ala-D-ala + UDP  (cytosol)
   Genes: NZ_LR699004_1_904

74. Fatty-acid-CoA ligase (decanoate transport via vectoral Co-A coupling) (FACOAL100t2pp)
   ATP [cytosol] + Coenzyme A [cytosol] + Decanoate (n-C10:0) [periplasm] + H+ [periplasm] => AMP [cytosol] + Decanoyl-CoA (n-C10:0CoA) [cytosol] + H+ [cytosol] + Diphosphate [cytosol]
   Genes: NZ_LR699004_1_3054 or NZ_LR699004_1_3307 or NZ_LR699004_1_4396

75. Fatty-acid-CoA thioesterase (decanoate) (FACOAE100), EC 3.1.2.2
   Decanoyl-CoA (n-C10:0CoA) + H2O => Coenzyme A + Decanoate (n-C10:0) + H+  (cytosol)

76. Fatty-acid-CoA ligase (dodecanoate transport via vectoral Co-A coupling) (FACOAL120t2pp)
   ATP [cytosol] + Coenzyme A [cytosol] + Dodecanoate (n-C12:0) [periplasm] + H+ [periplasm] => AMP [cytosol] + Dodecanoyl-CoA (n-C12:0CoA) [cytosol] + H+ [cytosol] + Diphosphate [cytosol]
   Genes: NZ_LR699004_1_3054 or NZ_LR699004_1_3307 or NZ_LR699004_1_4396

77. Fatty-acid-CoA thioesterase (dodecanoate) (FACOAE120), EC 3.1.2.2
   Dodecanoyl-CoA (n-C12:0CoA) + H2O => Coenzyme A + Dodecanoate (n-C12:0) + H+  (cytosol)

78. Fatty-acid-CoA ligase (tetradecanoate transport via vectoral Co-A coupling) (FACOAL140t2pp)
   ATP [cytosol] + Coenzyme A [cytosol] + H+ [periplasm] + Tetradecanoate (n-C14:0) [periplasm] => AMP [cytosol] + H+ [cytosol] + Diphosphate [cytosol] + Tetradecanoyl-CoA (n-C14:0CoA) [cytosol]
   Genes: NZ_LR699004_1_3054 or NZ_LR699004_1_3307 or NZ_LR699004_1_4396

79. Fatty-acid-CoA thioesterase (tetradecanoate) (FACOAE140), EC 3.1.2.2
   H2O + Tetradecanoyl-CoA (n-C14:0CoA) => Coenzyme A + H+ + Tetradecanoate (n-C14:0)  (cytosol)

80. Fatty-acid-CoA ligase (tetradecenoate transport via vectoral Co-A coupling) (FACOAL141t2pp)
   ATP [cytosol] + Coenzyme A [cytosol] + H+ [periplasm] + Tetradecenoate (n-C14:1) [periplasm] => AMP [cytosol] + H+ [cytosol] + Diphosphate [cytosol] + Tetradecenoyl-CoA (n-C14:1CoA) [cytosol]
   Genes: NZ_LR699004_1_3054 or NZ_LR699004_1_3307 or NZ_LR699004_1_4396

81. Fatty-acid-CoA thioesterase (tetradecenoate) (FACOAE141)
   H2O + Tetradecenoyl-CoA (n-C14:1CoA) => Coenzyme A + H+ + Tetradecenoate (n-C14:1)  (cytosol)

82. Fatty-acid-CoA ligase (hexadecanoate transport via vectoral Co-A coupling) (FACOAL160t2pp)
   ATP [cytosol] + Coenzyme A [cytosol] + H+ [periplasm] + Hexadecanoate (n-C16:0) [periplasm] => AMP [cytosol] + H+ [cytosol] + Palmitoyl-CoA (n-C16:0CoA) [cytosol] + Diphosphate [cytosol]
   Genes: NZ_LR699004_1_3054 or NZ_LR699004_1_3307 or NZ_LR699004_1_4396

83. Fatty-acid-CoA thioesterase (hexadecanoate) (FACOAE160), EC 3.1.2.22
   H2O + Palmitoyl-CoA (n-C16:0CoA) => Coenzyme A + H+ + Hexadecanoate (n-C16:0)  (cytosol)

84. Fatty-acid-CoA ligase (hexadecenoate transport via vectoral Co-A coupling) (FACOAL161t2pp)
   ATP [cytosol] + Coenzyme A [cytosol] + H+ [periplasm] + Hexadecenoate (n-C16:1) [periplasm] => AMP [cytosol] + H+ [cytosol] + Hexadecenoyl-CoA (n-C16:1CoA) [cytosol] + Diphosphate [cytosol]
   Genes: NZ_LR699004_1_3054 or NZ_LR699004_1_3307 or NZ_LR699004_1_4396

85. Fatty-acid-CoA thioesterase (hexadecenoate) (FACOAE161)
   H2O + Hexadecenoyl-CoA (n-C16:1CoA) => Coenzyme A + H+ + Hexadecenoate (n-C16:1)  (cytosol)

86. Fatty-acid-CoA ligase (octadecanoate transport via vectoral Co-A coupling) (FACOAL180t2pp)
   ATP [cytosol] + Coenzyme A [cytosol] + H+ [periplasm] + Octadecanoate (n-C18:0) [periplasm] => AMP [cytosol] + H+ [cytosol] + Diphosphate [cytosol] + Stearoyl-CoA (n-C18:0CoA) [cytosol]
   Genes: NZ_LR699004_1_3054 or NZ_LR699004_1_3307 or NZ_LR699004_1_4396

87. Fatty-acid-CoA thioesterase (octadecanoate) (FACOAE180), EC 3.1.2.2
   H2O + Stearoyl-CoA (n-C18:0CoA) => Coenzyme A + H+ + Octadecanoate (n-C18:0)  (cytosol)

88. Fatty-acid-CoA ligase (octadecenoate transport via vectoral Co-A coupling) (FACOAL181t2pp)
   ATP [cytosol] + Coenzyme A [cytosol] + H+ [periplasm] + Octadecenoate (n-C18:1) [periplasm] => AMP [cytosol] + H+ [cytosol] + Octadecenoyl-CoA (n-C18:1CoA) [cytosol] + Diphosphate [cytosol]
   Genes: NZ_LR699004_1_3054 or NZ_LR699004_1_3307 or NZ_LR699004_1_4396

89. Fatty-acid-CoA thioesterase (octadecenoate) (FACOAE181)
   H2O + Octadecenoyl-CoA (n-C18:1CoA) => Coenzyme A + H+ + Octadecenoate (n-C18:1)  (cytosol)

90. Fatty-acid-CoA ligase (hexanoate transport via vectoral Co-A coupling) (FACOAL60t2pp)
   ATP [cytosol] + Coenzyme A [cytosol] + H+ [periplasm] + Hexanoate (n-C6:0) [periplasm] => AMP [cytosol] + H+ [cytosol] + Hexanoyl-CoA (n-C6:0CoA) [cytosol] + Diphosphate [cytosol]
   Genes: NZ_LR699004_1_3054 or NZ_LR699004_1_3307 or NZ_LR699004_1_4396

91. Fatty-acid-CoA thioesterase (hexanoate) (FACOAE60)
   H2O + Hexanoyl-CoA (n-C6:0CoA) => Coenzyme A + H+ + Hexanoate (n-C6:0)  (cytosol)

92. Fatty-acid-CoA ligase (octanoate transport via vectoral Co-A coupling) (FACOAL80t2pp)
   ATP [cytosol] + Coenzyme A [cytosol] + H+ [periplasm] + Octanoate (n-C8:0) [periplasm] => AMP [cytosol] + H+ [cytosol] + Octanoyl-CoA (n-C8:0CoA) [cytosol] + Diphosphate [cytosol]
   Genes: NZ_LR699004_1_3054 or NZ_LR699004_1_3307 or NZ_LR699004_1_4396

93. Fatty-acid-CoA thioesterase (octanoate) (FACOAE80)
   H2O + Octanoyl-CoA (n-C8:0CoA) => Coenzyme A + H+ + Octanoate (n-C8:0)  (cytosol)

94. Glucosamine-1-phosphate N-acetyltransferase (G1PACT), EC 2.3.1.157
   Acetyl-CoA + D-Glucosamine 1-phosphate => N-Acetyl-D-glucosamine 1-phosphate + Coenzyme A + H+  (cytosol)
   Genes: NZ_LR699004_1_4385

95. UDP-N-acetylglucosamine diphosphorylase (UAGDP), EC 2.7.7.23
   N-Acetyl-D-glucosamine 1-phosphate + H+ + UTP => Diphosphate + UDP-N-acetyl-D-glucosamine  (cytosol)
   Genes: NZ_LR699004_1_4385

96. UDP-N-acetylglucosamine 1-carboxyvinyltransferase (UAGCVT), EC 2.5.1.7
   Phosphoenolpyruvate + UDP-N-acetyl-D-glucosamine => Phosphate + UDP-N-acetyl-3-O-(1-carboxyvinyl)-D-glucosamine  (cytosol)
   Genes: NZ_LR699004_1_1718

97. UDP-N-acetylenolpyruvoylglucosamine reductase (UAPGR), EC 1.3.1.98
   H+ + Nicotinamide adenine dinucleotide phosphate - reduced + UDP-N-acetyl-3-O-(1-carboxyvinyl)-D-glucosamine => Nicotinamide adenine dinucleotide phosphate + UDP-N-acetylmuramate  (cytosol)
   Genes: NZ_LR699004_1_2325

98. UDP-N-acetylmuramoyl-L-alanine synthetase (UAMAS), EC 6.3.2.8
   L-Alanine + ATP + UDP-N-acetylmuramate => ADP + H+ + Phosphate + UDP-N-acetylmuramoyl-L-alanine  (cytosol)
   Genes: NZ_LR699004_1_905

99. UDP-N-acetylmuramoyl-L-alanyl-D-glutamate synthetase (UAMAGS), EC 6.3.2.9
   ATP + D-Glutamate + UDP-N-acetylmuramoyl-L-alanine => ADP + H+ + Phosphate + UDP-N-acetylmuramoyl-L-alanyl-D-glutamate  (cytosol)
   Genes: NZ_LR699004_1_902

100. UDP-N-acetylmuramoyl-L-alanyl-D-glutamyl-meso-2,6-diaminopimelate synthetase (UAAGDS), EC 6.3.2.13
   Meso-2,6-Diaminoheptanedioate + ATP + UDP-N-acetylmuramoyl-L-alanyl-D-glutamate => ADP + H+ + Phosphate + UDP-N-acetylmuramoyl-L-alanyl-D-gamma-glutamyl-meso-2,6-diaminopimelate  (cytosol)
   Genes: NZ_LR699004_1_900

101. Alpha-D-glucose cytidylyltransferase (G1PCTYT), EC 2.7.7.33
   CTP + D-Glucose 1-phosphate + H+ <=> Diphosphate + CDP-glucose  (cytosol)
   Genes: NZ_LR699004_1_4380

102. CDP glucose 4 6 dehydratase (CDPGLC46DH), EC 4.2.1.45
   CDP-glucose => H2O + CDP-4-dehydro-6-deoxy-D-glucose  (cytosol)

103. CDP 4 dehydro 6 deoxyglucose reductase (CDP4D6DGLCRx)
   H+ + Nicotinamide adenine dinucleotide - reduced + CDP-4-dehydro-6-deoxy-D-glucose => H2O + Nicotinamide adenine dinucleotide + CDP-4-dehydro-3-6-dideoxy-D-glucose  (cytosol)

104. CDP abequose synthase (CDPABEQS)
   H+ + Nicotinamide adenine dinucleotide - reduced + CDP-4-dehydro-3-6-dideoxy-D-glucose => Nicotinamide adenine dinucleotide + CDP-abequose  (cytosol)

105. Abequosyl transferase (UDCPAT)
   CDP-abequose + Undecaprenyl diphosphate galactose-rhamnose-mannose => CDP + H+ + Undecaprenyl diphosphate galactose-rhamnose-mannose-abequose  (cytosol)

106. O-antigen Acetyl-Transferase (OACT)
   Acetyl-CoA + Undecaprenyl diphosphate galactose-rhamnose-mannose-abequose => Coenzyme A + Undecaprenyl diphosphate galactose-rhamnose-mannose-abequose-acetyl  (cytosol)

107. Glucose-1-phosphate thymidylyltransferase (G1PTT), EC 2.7.7.24
   DTTP + D-Glucose 1-phosphate + H+ => DTDPglucose + Diphosphate  (cytosol)
   Genes: NZ_LR699004_1_2495 or NZ_LR699004_1_3014 or NZ_LR699004_1_4380 or NZ_LR699004_1_611

108. DTDPglucose 4,6-dehydratase (TDPGDH), EC 4.2.1.46
   DTDPglucose => DTDP-4-dehydro-6-deoxy-D-glucose + H2O  (cytosol)
   Genes: NZ_LR699004_1_2498 or NZ_LR699004_1_321 or NZ_LR699004_1_4320 or NZ_LR699004_1_614

109. DTDP-4-dehydrorhamnose 3,5-epimerase (TDPDRE), EC 5.1.3.13
   DTDP-4-dehydro-6-deoxy-D-glucose => DTDP-4-dehydro-6-deoxy-L-mannose  (cytosol)
   Genes: NZ_LR699004_1_2496 or NZ_LR699004_1_4301 or NZ_LR699004_1_612

110. DTDP-4-dehydrorhamnose reductase (TDPDRR), EC 1.1.1.133
   DTDP-4-dehydro-6-deoxy-L-mannose + H+ + Nicotinamide adenine dinucleotide phosphate - reduced => DTDP-L-rhamnose + Nicotinamide adenine dinucleotide phosphate  (cytosol)
   Genes: NZ_LR699004_1_2497 or NZ_LR699004_1_613 or NZ_LR699004_1_86

111. Rhamnosyl transferase (UDCPRT)
   DTDP-L-rhamnose + Undecaprenyl diphosphate galactose => DTDP + H+ + Undecaprenyl diphosphate galactose-rhamnose  (cytosol)

112. Mannosyl transferase (UDCPMT)
   GDP-D-mannose + Undecaprenyl diphosphate galactose-rhamnose => GDP + H+ + Undecaprenyl diphosphate galactose-rhamnose-mannose  (cytosol)

113. UTP-glucose-1-phosphate uridylyltransferase (irreversible) (GALUi), EC 2.7.7.9
   D-Glucose 1-phosphate + H+ + UTP => Diphosphate + UDPglucose  (cytosol)

114. UDPglucose 6-dehydrogenase (UDPGD), EC 1.1.1.22
   H2O + 2 Nicotinamide adenine dinucleotide + UDPglucose => 3 H+ + 2 Nicotinamide adenine dinucleotide - reduced + UDP-D-glucuronate  (cytosol)
   Genes: NZ_LR699004_1_3583

115. Glutamine-fructose-6-phosphate transaminase (GF6PTA), EC 2.6.1.16
   D-Fructose 6-phosphate + L-Glutamine => D-Glucosamine 6-phosphate + L-Glutamate  (cytosol)
   Genes: NZ_LR699004_1_4350

116. Phosphoglucosamine mutase (PGAMT), EC 5.4.2.10
   D-Glucosamine 1-phosphate <=> D-Glucosamine 6-phosphate  (cytosol)

117. Glutamate racemase (GLUR), EC 5.1.1.3
   D-Glutamate <=> L-Glutamate  (cytosol)
   Genes: NZ_LR699004_1_1498

118. Myo-inositol 1-phosphatase (MI1PP), EC 3.1.3.25
   H2O + 1D-myo-Inositol 1-phosphate => Myo-Inositol + Phosphate  (cytosol)
   Genes: NZ_LR699004_1_3746

119. Undecaprenyl-diphosphatase (UDCPDP)
   H2O + Undecaprenyl diphosphate => H+ + Phosphate + Undecaprenyl phosphate  (cytosol)
   Genes: NZ_LR699004_1_1102 or NZ_LR699004_1_1185

120. Undecaprenol-phosphate galactosephosphotransferase (UDCPGT)
   2 H+ + Undecaprenyl phosphate + UDPgalactose => UMP + Undecaprenyl diphosphate galactose  (cytosol)

121. Undecaprenyl phosphate 4-amino-4-deoxy L-arabinose synthase (UPLA4NT)
   Undecaprenyl phosphate + Uridine 5''-diphospho-{beta}-4-deoxy-4-amino-L-arabinose => Undecaprenyl phosphate-4-amino-4-deoxy-L-arabinose + UDP  (cytosol)
   Genes: NZ_LR699004_1_2957

122. Undecaprenyl-diphosphatase (periplasm) (UDCPDPex)
   H2O + Undecaprenyl diphosphate => H+ + Phosphate + Undecaprenyl phosphate  (extracellular space)
   Genes: NZ_LR699004_1_1185

123. GDP-mannose mannosyl hydrolase (GDPMNH)
   GDP-D-mannose + H2O => GDP + H+ + D-Mannose  (cytosol)

124. GDP-mannose phyrophosphatase (GDPMNP), EC 3.6.1.21
   GDP-D-mannose + H2O => GMP + 2 H+ + D-Mannose 1-phosphate  (cytosol)

125. Mannose-1-phosphate guanylyltransferase (GDP) (MAN1PT2), EC 2.7.7.22
   GDP + H+ + D-Mannose 1-phosphate => GDP-D-mannose + Phosphate  (cytosol)
   Genes: NZ_LR699004_1_2969 or NZ_LR699004_1_4298 or NZ_LR699004_1_4385 or NZ_LR699004_1_864

Genes: NZ_LR699004_1_3639, NZ_LR699004_1_420, NZ_LR699004_1_4395, NZ_LR699004_1_1381, NZ_LR699004_1_1413, NZ_LR699004_1_1421, NZ_LR699004_1_464, NZ_LR699004_1_1380, NZ_LR699004_1_556, NZ_LR699004_1_2100, NZ_LR699004_1_3143, NZ_LR699004_1_3054, NZ_LR699004_1_3307, NZ_LR699004_1_4396, NZ_LR699004_1_4385, NZ_LR699004_1_4380, NZ_LR699004_1_2495, NZ_LR699004_1_3014, NZ_LR699004_1_611, NZ_LR699004_1_4350, NZ_LR699004_1_1498, NZ_LR699004_1_2969, NZ_LR699004_1_4298, NZ_LR699004_1_864, NZ_LR699004_1_3746, NZ_LR699004_1_901, NZ_LR699004_1_2496, NZ_LR699004_1_4301, NZ_LR699004_1_612, NZ_LR699004_1_2497, NZ_LR699004_1_613, NZ_LR699004_1_86, NZ_LR699004_1_2498, NZ_LR699004_1_321, NZ_LR699004_1_4320, NZ_LR699004_1_614, NZ_LR699004_1_900, NZ_LR699004_1_1718, NZ_LR699004_1_904, NZ_LR699004_1_902, NZ_LR699004_1_905, NZ_LR699004_1_2325, NZ_LR699004_1_1102, NZ_LR699004_1_1185, NZ_LR699004_1_3583, NZ_LR699004_1_524, NZ_LR699004_1_2957